capricolum_protein (tomstoten/bionetwork_project): Nicotinate and nicotinamide metabolism
Organism: an organism or community that the file does not name
10 reactions and 9 genes.
The model file names no subsystems; reactions are grouped by the subsystem or pathway that their identifiers have in BiGG, VMH, KEGG or MetaCyc, so a group may be only a fragment of its pathway.
The model names genes by KEGG entries, such as mcp:MCAP_0849. These are probably homologs, not this organism's own genes.

1. Nicotinate D-ribonucleoside:orthophosphate ribosyltransferase, EC 2.4.2.1
   Nicotinate D-ribonucleoside + Phosphate <-> Niacin + H+ + Ribose 1-phosphate  (cytosol)
   Genes: mcp:MCAP_0849

2. Nicotinamidase, EC 3.5.1.19, 3.5.1.4
   H2O + Nicotinamide <-> NH3 + Niacin  (cytosol)
   Genes: mcp:MCAP_0859

3. Nicotinate Phosphoribosyltransferase, EC 2.4.2.11
   PPi + Nicotinate ribonucleotide <-> PRPP + Niacin  (cytosol)
   Genes: mcp:MCAP_0640 or aaxa:NCTC10138_01451

4. N-Ribosylnicotinamide:orthophosphate ribosyltransferase, EC 2.4.2.1
   N-Ribosylnicotinamide + Phosphate <-> Nicotinamide + H+ + Ribose 1-phosphate  (cytosol)
   Genes: mcp:MCAP_0849

5. ATP:N-ribosylnicotinamide 5'-phosphotransferase, EC 2.7.1.22
   ATP + N-Ribosylnicotinamide <-> ADP + H+ + Nicotinamide ribonucleotide  (cytosol)
   Genes: smf:Smon_0517

6. Atp:Nicotinamide-Nucleotide Adenylyltransferase, Nucleus, EC 2.7.7.1, 2.7.7.18
   Nicotinamide ribonucleotide + ATP <-> NAD + PPi  (cytosol)
   Genes: smf:Smon_0517 or mcp:MCAP_0529

7. Nicotinamide-D-ribonucleotide amidohydrolase, EC 3.5.1.42
   H2O + Nicotinamide ribonucleotide <-> NH3 + Nicotinate ribonucleotide  (cytosol)
   Genes: mcp:MCAP_0552

8. Atp:Nicotinamide-Nucleotide Adenylyltransferase, Nucleus, EC 2.7.7.1, 2.7.7.18
   Nicotinate ribonucleotide + ATP -> Deamido-NAD + PPi  (cytosol)
   Genes: smf:Smon_0517 or mcp:MCAP_0529

9. Nad(+) Synthetase, EC 6.3.1.5, 6.3.5.1
   ATP + NH3 + Deamido-NAD -> NAD + PPi + AMP + 2 H+  (cytosol)
   Genes: mcp:MCAP_0531

10. Rxnbwi-19.X, EC 2.7.1.23
   ATP + NAD <-> NADP + ADP + H+  (cytosol)
   Genes: mcp:MCAP_0257

Genes: mcp:MCAP_0849, smf:Smon_0517, mcp:MCAP_0529, mcp:MCAP_0552, mcp:MCAP_0859, mcp:MCAP_0531, mcp:MCAP_0640, aaxa:NCTC10138_01451, mcp:MCAP_0257